A KEGG organism pathway
Organism: Thermoanaerobacterium thermosaccharolyticum M0795 (Prokaryotes > Bacteria > Clostridia > Thermoanaerobacterium)
Projected from a reference pathway through KEGG orthologs, so not all of it need apply to this organism.

## Reaction sequence 1
1) D-Fructose 6-phosphate + D-Glyceraldehyde 3-phosphate <=> D-Erythrose 4-phosphate + D-Xylulose 5-phosphate (R01067, EC 2.2.1.1). Catalysed by transketolase: Thethe_01200, Thethe_02142, Thethe_02143, Thethe_02525, Thethe_02526.
2) D-Erythrose 4-phosphate + D-Fructose 6-phosphate <=> Sedoheptulose 7-phosphate + D-Glyceraldehyde 3-phosphate. Sedoheptulose 7-phosphate + D-Glyceraldehyde 3-phosphate <=> D-Erythrose 4-phosphate + D-Fructose 6-phosphate (R08575, EC 2.2.1.2). Catalysed by transaldolase: Thethe_02592.
3) Sedoheptulose 7-phosphate + D-Glyceraldehyde 3-phosphate <=> D-Ribose 5-phosphate + D-Xylulose 5-phosphate (R01641, EC 2.2.1.1). Catalysed by transketolase: Thethe_01200, Thethe_02142, Thethe_02143, Thethe_02525, Thethe_02526.
4) D-Xylulose 5-phosphate <=> D-Ribulose 5-phosphate. D-Ribulose 5-phosphate <=> D-Xylulose 5-phosphate (R01529, EC 5.1.3.1). Catalysed by ribulose-phosphate 3-epimerase: Thethe_01484.
5) D-Ribulose 5-phosphate <=> D-Ribose 5-phosphate. D-Ribose 5-phosphate <=> D-Ribulose 5-phosphate (R01056, EC 5.3.1.6). Catalysed by ribose 5-phosphate isomerase B: Thethe_02141, Thethe_02582.

## Reaction sequence 2 (genes listed for only part of it)
1) beta-D-Glucose 6-phosphate => D-Glucono-1,5-lactone 6-phosphate. beta-D-Glucose 6-phosphate + NADP+ <=> D-Glucono-1,5-lactone 6-phosphate + NADPH + H+ (R02736, EC 1.1.1.363, 1.1.1.49). Catalysed by glucose-6-phosphate 1-dehydrogenase: Thethe_01641. Alternatively: beta-D-Glucose 6-phosphate + NAD+ <=> D-Glucono-1,5-lactone 6-phosphate + NADH + H+ (R10907, EC 1.1.1.363). Catalysed by glucose-6-phosphate 1-dehydrogenase: Thethe_01641.
2) D-Glucono-1,5-lactone 6-phosphate => 6-Phospho-D-gluconate. Reaction R02035. No gene is listed for this step.
3) 6-Phospho-D-gluconate => D-Ribulose 5-phosphate. 6-Phospho-D-gluconate + NADP+ <=> D-Ribulose 5-phosphate + CO2 + NADPH + H+ (R01528, EC 1.1.1.44). Catalysed by 6-phosphogluconate dehydrogenase: Thethe_02438. Alternatively: 6-Phospho-D-gluconate + NAD+ <=> D-Ribulose 5-phosphate + CO2 + NADH + H+ (R10221, EC 1.1.1.343). Catalysed by 6-phosphogluconate dehydrogenase: Thethe_02438.
4) D-Ribulose 5-phosphate <=> D-Xylulose 5-phosphate. Reaction R01529 (Thethe_01484), as in step 4 of reaction sequence 1.
5) From the product of step 3: D-Ribulose 5-phosphate <=> D-Ribose 5-phosphate. Reaction R01056 (Thethe_02141, Thethe_02582), as in step 5 of reaction sequence 1.
6) D-Ribose 5-phosphate + D-Xylulose 5-phosphate <=> Sedoheptulose 7-phosphate + D-Glyceraldehyde 3-phosphate. Reaction R01641 (Thethe_01200, Thethe_02142, Thethe_02143, Thethe_02525, Thethe_02526), as in step 3 of reaction sequence 1.
7) Sedoheptulose 7-phosphate + D-Glyceraldehyde 3-phosphate <=> D-Erythrose 4-phosphate + D-Fructose 6-phosphate. Reaction R08575 (Thethe_02592), as in step 2 of reaction sequence 1.
8) D-Erythrose 4-phosphate + D-Xylulose 5-phosphate <=> D-Fructose 6-phosphate + D-Glyceraldehyde 3-phosphate. Reaction R01067 (Thethe_01200, Thethe_02142, Thethe_02143, Thethe_02525, Thethe_02526), as in step 1 of reaction sequence 1.
9) D-Fructose 6-phosphate <=> alpha-D-Glucose 6-phosphate. alpha-D-Glucose 6-phosphate <=> D-Fructose 6-phosphate (R13199, EC 5.3.1.9). Catalysed by glucose-6-phosphate isomerase: Thethe_00781.
10) alpha-D-Glucose 6-phosphate <=> beta-D-Glucose 6-phosphate (R02739, EC 5.3.1.9). Catalysed by glucose-6-phosphate isomerase: Thethe_00781.

## Reaction sequence 3 (genes listed for only part of it)
1) D-Ribulose 5-phosphate + Formaldehyde <=> D-arabino-Hex-3-ulose 6-phosphate. Reaction R05338. No gene is listed for this step.
2) D-arabino-Hex-3-ulose 6-phosphate <=> D-Fructose 6-phosphate. Reaction R05339. No gene is listed for this step.
3) D-Fructose 6-phosphate => D-Fructose 1,6-bisphosphate. ATP + D-Fructose 6-phosphate <=> ADP + D-Fructose 1,6-bisphosphate (R00756, EC 2.7.1.11). Catalysed by 6-phosphofructokinase 1: Thethe_00748, Thethe_02523.
4) D-Fructose 1,6-bisphosphate <=> D-Glyceraldehyde 3-phosphate. D-Fructose 1,6-bisphosphate <=> Glycerone phosphate + D-Glyceraldehyde 3-phosphate (R01068, EC 4.1.2.13). Catalysed by fructose-bisphosphate aldolase, class II: Thethe_00905, Thethe_00906, Thethe_01737, Thethe_02139, Thethe_02593.

## Further reactions
2-Dehydro-3-deoxy-6-phospho-D-gluconate <=> D-Glyceraldehyde 3-phosphate + Pyruvate (R05605, EC 4.1.2.14). Catalysed by 2-dehydro-3-deoxyphosphogluconate aldolase / (4S)-4-hydroxy-2-oxoglutarate aldolase: Thethe_01917, Thethe_02532; 2-dehydro-3-deoxy-phosphogluconate aldolase: Thethe_01681.
D-Ribose 5-phosphate <=> 5-Phospho-alpha-D-ribose 1-diphosphate. ATP + D-Ribose 5-phosphate <=> AMP + 5-Phospho-alpha-D-ribose 1-diphosphate (R01049, EC 2.7.6.1). Catalysed by ribose-phosphate pyrophosphokinase: Thethe_00177.
2-Dehydro-3-deoxy-D-gluconate => 2-Dehydro-3-deoxy-6-phospho-D-gluconate. ATP + 2-Dehydro-3-deoxy-D-gluconate <=> ADP + 2-Dehydro-3-deoxy-6-phospho-D-gluconate (R01541, EC 2.7.1.45). Catalysed by 2-dehydro-3-deoxygluconokinase: Thethe_02531.
alpha-D-Glucose 6-phosphate <=> beta-D-Fructose 6-phosphate (R02740, EC 5.3.1.9). Catalysed by glucose-6-phosphate isomerase: Thethe_00781.
D-Gluconic acid => 6-Phospho-D-gluconate. ATP + D-Gluconic acid <=> ADP + 6-Phospho-D-gluconate (R01737, EC 2.7.1.12). Catalysed by gluconokinase: Thethe_02439.
D-Ribose <=> D-Ribose 5-phosphate. ATP + D-Ribose <=> ADP + D-Ribose 5-phosphate (R01051, EC 2.7.1.15). Catalysed by ribokinase: Thethe_01897.
alpha-D-Ribose 1-phosphate <=> D-Ribose 5-phosphate (R01057, EC 5.4.2.2, 5.4.2.7). Catalysed by phosphopentomutase: Thethe_01691, Thethe_02315; phosphomannomutase / phosphoglucomutase: Thethe_00968.
2-Deoxy-D-ribose 1-phosphate <=> 2-Deoxy-D-ribose 5-phosphate (R02749, EC 5.4.2.7). Catalysed by phosphopentomutase: Thethe_01691, Thethe_02315.
2-Deoxy-D-ribose 5-phosphate <=> D-Glyceraldehyde 3-phosphate. 2-Deoxy-D-ribose 5-phosphate <=> D-Glyceraldehyde 3-phosphate + Acetaldehyde (R01066, EC 4.1.2.4). Catalysed by deoxyribose-phosphate aldolase: Thethe_01152.
Deoxyribose <=> 2-Deoxy-D-ribose 5-phosphate. 2-Deoxy-D-ribose 5-phosphate + ADP <=> Deoxyribose + ATP (R02750, EC 2.7.1.15). Catalysed by ribokinase: Thethe_01897.
D-Glucosaminate-6-phosphate => 2-Dehydro-3-deoxy-6-phospho-D-gluconate. D-Glucosaminate-6-phosphate <=> 2-Dehydro-3-deoxy-6-phospho-D-gluconate + Ammonia (R10408, EC 4.3.1.29). Catalysed by D-glucosaminate-6-phosphate ammonia-lyase: Thethe_01682.

## Compounds on the reference map, across all species
Pyruvate; D-Glucose; D-Fructose 6-phosphate; D-Ribose 5-phosphate; D-Glyceraldehyde 3-phosphate; 5-Phospho-alpha-D-ribose 1-diphosphate; D-Ribose; 3-Phospho-D-glycerate; D-Glucono-1,5-lactone; D-Ribulose 5-phosphate; 2-Dehydro-3-deoxy-D-gluconate; beta-D-Glucose; D-Xylulose 5-phosphate; D-Gluconic acid; D-Glycerate; D-Erythrose 4-phosphate; 6-Phospho-D-gluconate; D-Fructose 1,6-bisphosphate; D-Glyceraldehyde; alpha-D-Ribose 1-phosphate; 2-Phospho-D-glycerate; alpha-D-Glucose 6-phosphate; 2-Deoxy-D-ribose 1-phosphate; 2-Deoxy-D-ribose 5-phosphate; D-Ribose 1,5-bisphosphate; beta-D-Glucose 6-phosphate; D-Ribulose 1,5-bisphosphate; 6-Phospho-2-dehydro-D-gluconate; D-Glucono-1,5-lactone 6-phosphate; Deoxyribose; Sedoheptulose; 2-Amino-2-deoxy-D-gluconate; 2-Dehydro-3-deoxy-6-phospho-D-gluconate; Sedoheptulose 7-phosphate; D-arabino-Hex-3-ulose 6-phosphate; 2-Keto-D-gluconic acid; D-Glucosaminate-6-phosphate

This pathway is Pentose phosphate pathway - Thermoanaerobacterium thermosaccharolyticum M0795.
KEGG pathway tto00030
Class: Metabolism > Carbohydrate metabolism

The pentose phosphate pathway is a process of glucose turnover that produces NADPH as reducing equivalents and pentoses as essential parts of nucleotides. There are two different phases in the pathway. One is irreversible oxidative phase in which glucose-6P is converted to ribulose-5P by oxidative decarboxylation, and NADPH is generated. The other is reversible non-oxidative phase in which phosphorylated sugars are interconverted to generate xylulose-5P, ribulose-5P, and ribose-5P. Phosphoribosyl pyrophosphate (PRPP) formed from ribose-5P is an activated compound used in the biosynthesis of histidine and purine/pyrimidine nucleotides. This pathway map also shows the Entner-Doudoroff pathway where 6-P-gluconate is dehydrated and then cleaved into pyruvate and glyceraldehyde-3P.

## Modules complete in this genome
Glucuronate degradation, glucuronate => pyruvate + glyceraldehyde-3P (M00061)
PRPP biosynthesis, ribose-5P => PRPP (M00005)
Pentose phosphate pathway, non-oxidative phase, fructose-6P => ribose-5P (M00007)
Galacturonate degradation, bacteria, galacturonate => pyruvate + glyceraldehyde-3P (M00631)

## Related pathways
Glycolysis / Gluconeogenesis; Pentose and glucuronate interconversions; Galactose metabolism; Purine metabolism; Pyrimidine metabolism; Histidine metabolism; Glyoxylate and dicarboxylate metabolism; Vitamin B6 metabolism
